Roseibacterium-elongatum (paromita98/RECONSTRUCTION-OF-GENOME-SCALE-METABOLIC-MODEL): gluconeogenesis I
Organism: Roseicyclus elongatus
23 reactions and 16 genes.

- NAD + L-Malate -> CO2 + Pyruvate + NADH in the cytosol. (S)-malate:NAD+ oxidoreductase (decarboxylating) (EC 1.1.1.38), encoded by NZ_CP004372_1_1037305_1036064.
- H2O + Pyruvate + ATP -> Phosphate + 3 H+ + AMP + Phosphoenolpyruvate in the cytosol. ATP:pyruvate,water phosphotransferase (EC 2.7.9.2), no gene assigned.
- ATP + Oxaloacetate <-> CO2 + ADP + Phosphoenolpyruvate in the cytosol. ATP:oxaloacetate carboxy-lyase (transphosphorylating;phosphoenolpyruvate-forming) (EC 4.1.1.49), encoded by NZ_CP004372_1_1487790_1486225.
- 2-Phospho-D-glycerate <-> H2O + Phosphoenolpyruvate in the cytosol. 2-phospho-D-glycerate hydro-lyase (phosphoenolpyruvate-forming) (EC 4.2.1.11), encoded by NZ_CP004372_1_2459200_2457929.
- NADP + L-Malate -> CO2 + Pyruvate + NADPH in the cytosol. (S)-Malate:NADP+ oxidoreductase(oxaloacetate-decarboxylating) (EC 1.1.1.40), encoded by NZ_CP004372_1_1037305_1036064 or NZ_CP004372_1_3520757_3519615.
- NAD + L-Malate <-> H+ + NADH + Oxaloacetate in the cytosol. (S)-malate:NAD+ oxidoreductase (EC 1.1.1.37), encoded by NZ_CP004372_1_1667996_1668865.
- H+ + Oxaloacetate -> CO2 + Pyruvate in the cytosol. oxaloacetate carboxy-lyase (pyruvate-forming) (EC 1.1.1.40), encoded by NZ_CP004372_1_3317902_3321339 or NZ_CP004372_1_1037305_1036064 or NZ_CP004372_1_3520757_3519615.
- H2O + D-fructose-1,6-bisphosphate -> Phosphate + D-fructose-6-phosphate in the cytosol. D-Fructose-1,6-bisphosphate 1-phosphohydrolase (EC 3.1.3.11), encoded by NZ_CP004372_1_3528182_3529096.
- D-glucose-6-phosphate <-> D-fructose-6-phosphate in the cytosol. D-glucose-6-phosphate aldose-ketose-isomerase (EC 5.3.1.9), encoded by NZ_CP004372_1_2918355_2916823.
- beta-D-Glucose 6-phosphate <-> D-fructose-6-phosphate in the cytosol. beta-D-Glucose 6-phosphate ketol-isomerase (EC 5.3.1.9), encoded by NZ_CP004372_1_2918355_2916823.
- D-fructose-1,6-bisphosphate <-> Glycerone-phosphate + Glyceraldehyde3-phosphate in the cytosol. D-fructose-1,6-bisphosphate D-glyceraldehyde-3-phosphate-lyase (glycerone-phosphate-forming) (EC 4.1.2.13, 4.1.2.7), encoded by NZ_CP004372_1_2376850_2375984.
- Glyceraldehyde3-phosphate <-> Glycerone-phosphate in the cytosol. D-glyceraldehyde-3-phosphate aldose-ketose-isomerase (EC 5.3.1.1), encoded by NZ_CP004372_1_2517316_2516576.
- Sedoheptulose 1,7-bisphosphate <-> Glycerone-phosphate + D-Erythrose4-phosphate in the cytosol. Sedoheptulose 1,7-bisphosphate D-glyceraldehyde-3-phosphate-lyase (EC 4.1.2.13, 4.1.2.7), encoded by NZ_CP004372_1_2376850_2375984.
- D-fructose-1-phosphate <-> Glycerone-phosphate + D-Glyceraldehyde in the cytosol. D-Fructose 1-phosphate D-glyceraldehyde-3-phosphate-lyase (EC 4.1.2.13, 4.1.2.7), encoded by NZ_CP004372_1_2376850_2375984.
- 1,6-di-O-phosphonato-beta-D-fructofuranose <-> Glycerone-phosphate + Glyceraldehyde3-phosphate in the cytosol. beta-D-fructose-1,6-bisphosphate D-glyceraldehyde-3-phosphate-lyase (glycerone-phosphate-forming) (EC 4.1.2.13, 4.1.2.7), encoded by NZ_CP004372_1_2376850_2375984.
- Phosphate + NAD + Glyceraldehyde3-phosphate <-> H+ + NADH + 1,3-Bisphospho-D-glycerate in the cytosol. D-Glyceraldehyde-3-phosphate:NAD+ oxidoreductase(phosphorylating) (EC 1.2.1.12), encoded by NZ_CP004372_1_2380968_2379979 or NZ_CP004372_1_2384743_2383748 or NZ_CP004372_1_3323802_3322834 or NZ_CP004372_1_562594_561608.
- ATP + 3-Phosphoglycerate <-> ADP + 1,3-Bisphospho-D-glycerate in the cytosol. ATP:3-phospho-D-glycerate 1-phosphotransferase (EC 2.7.2.3), encoded by NZ_CP004372_1_2379830_2378658.
- 2-Phospho-D-glycerate <-> 3-Phosphoglycerate in the cytosol. 2-Phospho-D-glycerate 2,3-phosphomutase (EC 5.4.2.12), encoded by NZ_CP004372_1_930346_931866.
- D-glucose-6-phosphate <-> beta-D-Glucose 6-phosphate in the cytosol. alpha-D-Glucose 6-phosphate ketol-isomerase (EC 5.3.1.9), encoded by NZ_CP004372_1_2918355_2916823.
- 3-Phospho-D-erythronate <-> H2O + Phosphoenol-4-deoxy-3-tetrulosonate in the cytosol. 3-Phospho-D-erythronate hydro-lyase (EC 4.2.1.11), encoded by NZ_CP004372_1_2459200_2457929.
- 6-O-phosphonato-alpha-D-glucopyranose <-> 6-O-phosphonato-beta-D-fructofuranose in the cytosol. alpha-D-Glucose 6-phosphate ketol-isomerase (EC 5.3.1.9), encoded by NZ_CP004372_1_2918355_2916823.
- H2O + 1,6-di-O-phosphonato-beta-D-fructofuranose -> Phosphate + 6-O-phosphonato-beta-D-fructofuranose in the cytosol. beta-D-Fructose 1,6-bisphosphate 1-phosphohydrolase (EC 3.1.3.11), encoded by NZ_CP004372_1_3528182_3529096.
- H2O + 1,6-di-O-phosphonato-beta-D-fructofuranose -> Phosphate + D-fructose-6-phosphate in the cytosol. Fructose-bisphosphatase (EC 3.1.3.11), encoded by NZ_CP004372_1_3528182_3529096.